Path2Models BMID000000142474: Biotin metabolism
Organism: Helicobacter pylori (strain Sat464)
16 reactions and 10 genes.
The model assigns no subsystems; reactions are grouped by the KEGG pathway of their KEGG reaction, so a group may be only a fragment of its pathway. Arrows are two-way because the pipeline did not curate directions.

1. Biotinyl-5'-AMP:apo-[carboxylase] ligase (AMP-forming) (MNXR48741_i), EC 6.3.4.10, 6.3.4.11, 6.3.4.15, 6.3.4.9
   H(+) + AMP + Holo-[carboxylase] ⇌ biotinyl-5'-AMP + Apo-[carboxylase]  (intracellular)
   Genes: HPSAT_05470

2. biotin:CoA ligase (AMP-forming) (MNXR934_i), EC 6.2.1.11, 6.3.4.10, 6.3.4.11, 6.3.4.15, 6.3.4.9
   H(+) + ATP + biotin ⇌ diphosphate(3-) + biotinyl-5'-AMP  (intracellular)
   Genes: HPSAT_05470

3. 7,8-Diaminononanoate:carbon-dioxide cyclo-ligase (MNXR1455_i), EC 6.3.3.3
   3 H(+) + dethiobiotin(1-) + ADP + phosphate ⇌ 7,8-diaminononanoate cation + CO(2) + ATP  (intracellular)
   Genes: HPSAT_00140

4. 6-Carboxyhexanoyl-CoA:L-alanine C-carboxyhexanoyltransferase (decarboxylating) (MNXR733_i), EC 2.3.1.47
   H(+) + L-alanine zwitterion + pimeloyl-CoA(5-) ⇌ 8-amino-7-oxononanoic acid zwitterion + CoA + CO(2)  (intracellular)
   Genes: HPSAT_03800

5. S-Adenosyl-L-methionine:8-amino-7-oxononanoate aminotransferase (MNXR700_i), EC 2.6.1.62
   8-amino-7-oxononanoic acid zwitterion + S-adenosyl-L-methionine ⇌ 7,8-diaminononanoate cation + S-adenosyl-4-methylthio-2-oxobutanoate  (intracellular)
   Genes: HPSAT_04795

6. RXN-11484.c (MNXR61376_i), EC 2.3.1.47
   8-amino-7-oxononanoic acid zwitterion + CO(2) + holo-[acyl-carrier protein] ⇌ Pimelyl-[acyl-carrier protein] + L-alanine zwitterion  (intracellular)
   Genes: HPSAT_03800

7. glutaryl-[acp]-methyl-ester:malonyl-[acyl-carrier protein] C-acyltransferase (decarboxylating) (MNXR61371_i), EC 2.3.1.179, 2.3.1.41
   CO(2) + holo-[acyl-carrier protein] + 3-Ketopimeloyl-[acp] methyl ester ⇌ carboxyacetyl-[acyl-carrier protein] + Glutaryl-[acp] methyl ester  (intracellular)
   Genes: HPSAT_04015

8. glutaryl-[acp]-methyl-ester:NADP+ oxidoreductase (MNXR61370_i), EC 1.3.1.10
   H(+) + NADPH + Enoylglutaryl-[acp] methyl ester ⇌ NADP(+) + Glutaryl-[acp] methyl ester  (intracellular)
   Genes: HPSAT_00960

9. 3-hydroxyglutaryl-[acp]-methyl-ester:NADP+ oxidoreductase (MNXR61368_i), EC 1.1.1.100
   H(+) + NADPH + 3-Ketoglutaryl-[acp] methyl ester ⇌ NADP(+) + 3-Hydroxyglutaryl-[acp] methyl ester  (intracellular)
   Genes: HPSAT_04000

10. 3-hydroxyglutaryl-[acp]-methyl-ester hydro-lyase (MNXR61369_i), EC 4.2.1.59
   H2O + Enoylglutaryl-[acp] methyl ester ⇌ 3-Hydroxyglutaryl-[acp] methyl ester  (intracellular)
   Genes: HPSAT_06670

11. 3-hydroxypimeloyl-[acp]-methyl-ester:NADP+ oxidoreductase (MNXR61372_i), EC 1.1.1.100
   H(+) + NADPH + 3-Ketopimeloyl-[acp] methyl ester ⇌ NADP(+) + 3-Hydroxypimeloyl-[acp] methyl ester  (intracellular)
   Genes: HPSAT_04000

12. 3-hydroxypimeloyl-[acp]-methyl-ester hydro-lyase (MNXR61373_i), EC 4.2.1.59
   H2O + Enoylpimeloyl-[acp] methyl ester ⇌ 3-Hydroxypimeloyl-[acp] methyl ester  (intracellular)
   Genes: HPSAT_06670

13. pimelyl-[acyl-carrier protein]-methyl-ester:NADP+ oxidoreductase (MNXR61374_i), EC 1.3.1.10
   H(+) + NADPH + Enoylpimeloyl-[acp] methyl ester ⇌ Pimelyl-[acyl-carrier protein] methyl ester + NADP(+)  (intracellular)
   Genes: HPSAT_00960

14. S-adenosyl-L-methionine:malonyl-CoA O-methyltransferase (MNXR61181_i), EC 2.1.1.197
   H(+) + S-adenosyl-L-homocysteine + Malonyl-[acp] methyl ester ⇌ S-adenosyl-L-methionine + carboxyacetyl-[acyl-carrier protein]  (intracellular)
   Genes: HPSAT_06055

15. dethiobiotin:sulfur sulfurtransferase (MNXR59220_i), EC 2.8.1.6
   2 H(+) + dethiobiotin(1-) + 2 S-adenosyl-L-methionine + 2 e(-) + a sulfur acceptor ⇌ biotin + 2 5'-deoxyadenosine + 2 L-methionine zwitterion  (intracellular)
   Genes: HPSAT_06720

16. malonyl-[acyl-carrier protein]-methyl-ester:malonyl-[acyl-carrier protein] C-acyltransferase (MNXR61367_i), EC 2.3.1.179, 2.3.1.41
   CO(2) + holo-[acyl-carrier protein] + 3-Ketoglutaryl-[acp] methyl ester ⇌ carboxyacetyl-[acyl-carrier protein] + Malonyl-[acp] methyl ester  (intracellular)
   Genes: HPSAT_04015

Genes: HPSAT_05470, HPSAT_06720, HPSAT_00140, HPSAT_04795, HPSAT_03800, HPSAT_06055, HPSAT_04000, HPSAT_06670, HPSAT_00960, HPSAT_04015